Folate metabolism in Bacillus cereus HuA3 9
Subsystem of AGORA2 Bacillus cereus HuA3 9, a genome-scale metabolic model of Bacillus cereus HuA3 9, version 2.01. It holds 29 reactions and 41 genes.

- chorismate + L-glutamine → 4-amino-4-deoxychorismate + L-glutamate in the cytosol. 4-amino-4-deoxychorismate synthase (EC 2.6.1.85), encoded by 1053205.3.6194_21.peg or 1053205.3.6195_22.peg.
- 4-amino-4-deoxychorismate → 4-Aminobenzoate + H+ + Pyruvate in the cytosol. 4-aminobenzoate synthase (EC 4.1.3.38), encoded by 1053205.3.6193.peg.
- 2-Amino-4-hydroxy-6-hydroxymethyl-7,8-dihydropteridine + 4-Aminobenzoate → Dihydropteroate + H2O in the cytosol. dihydropteroate synthase (EC 2.5.1.15), encoded by (WP_016095195.1 or IGA_RS10685) or (WP_016095667.1 or WP_002064530.1).
- ATP + Dihydropteroate + L-glutamate → ADP + 7,8-Dihydrofolate + H+ + phosphate in the cytosol. dihydrofolate synthase (EC 6.3.2.12), encoded by 1053205.3.2972_11_19.peg.
- 7,8-Dihydrofolate + NADP+ ⇌ Folate + NADPH in the cytosol. dihydrofolate reductase (EC 1.5.1.3), encoded by IGA_RS30620 or WP_000637202.1 or IGA_RS00635.
- 7,8-Dihydrofolate + H+ + NADPH ⇌ NADP+ + 5,6,7,8-Tetrahydrofolate in the cytosol. Dihydrofolate Reductase (EC 1.5.1.3), encoded by 1053205.3.134_12.peg or 1053205.3.5528_12.peg or 1053205.3.6192_16.peg.
- 5-formyltetrahydrofolate(2-) + L-glutamate ⇌ H+ + N-Formyl-L-glutamate + 5,6,7,8-Tetrahydrofolate in the cytosol. 5-Formyltetrahydrofolate:L-glutamate N-formiminotransferase, encoded by IGA_RS21345 or WP_002014498.1.
- ATP + L-glutamate + 5,6,7,8-Tetrahydrofolate → ADP + H+ + phosphate + Tetrahydrofolyl-[Glu](2) in the cytosol. TetrahydrofolateL-glutamate gamma-ligase (ADP-forming) (EC 6.3.2.17), encoded by 1053205.3.2972_11_19.peg.
- ATP + Formate + 5,6,7,8-Tetrahydrofolate → 10-Formyltetrahydrofolate + ADP + phosphate in the cytosol. Formate-Tetrahydrofolate Ligase (EC 6.3.2.17), encoded by WP_002031556.1 or IGA_RS01065.
- 10-Formyltetrahydrofolate + ATP + 4 L-glutamate → 10-formyltetrahydrofolate-[Glu](5) + ADP + 3 H2O + H+ + phosphate in the cytosol. Folylpolyglutamate Synthetase (10Fthf) (EC 6.3.2.17), encoded by IGA_RS18365 and IGA_RS18365.
- H2O + 5,10-Methenyltetrahydrofolate ⇌ 10-Formyltetrahydrofolate + H+ in the cytosol. Methenyltetrahydrofolate Cyclohydrolase (EC 3.5.4.9), encoded by (WP_002031556.1 or IGA_RS01065) or (IGA_RS19695 and IGA_RS19695).
- 5-Formiminotetrahydrofolate + L-glutamate ⇌ N-Formimidoyl-L-glutamate + H+ + 5,6,7,8-Tetrahydrofolate in the cytosol. Glutamate formiminotransferase (EC 2.1.2.5) @ Glutamate formyltransferase, encoded by WP_002014498.1 or IGA_RS21345.
- Glycine + NAD+ + 5,6,7,8-Tetrahydrofolate → CO2 + 5,10-Methylenetetrahydrofolate + NADH + Ammonium in the cytosol. Glycine Cleavage System (EC 2.1.2.10), encoded by IGA_RS28305 or WP_016096973.1.
- 5-Methyltetrahydrofolate + NADP+ ⇌ 2 H+ + 5,10-Methylenetetrahydrofolate + NADPH in the cytosol. methylenetetrahydrofolate reductase NADPH2 (EC 1.5.1.20), encoded by IGA_RS19330.
- 5,10-Methylenetetrahydrofolate + NADP+ ⇌ 5,10-Methenyltetrahydrofolate + NADPH in the cytosol. Methylenetetrahydrofolate Dehydrogenase (NADP) (EC 1.5.1.5), encoded by IGA_RS19695 and IGA_RS19695.
- 5-formyltetrahydrofolate(2-) + H+ ⇌ H2O + 5,10-Methenyltetrahydrofolate in the cytosol. aminomethyltransferase, encoded by WP_016096973.1 or IGA_RS28305.
- N2-Formyl-N1-(5-phospho-D-ribosyl)glycinamide + 2 H+ + 5,6,7,8-Tetrahydrofolate ⇌ N1-(5-Phospho-D-ribosyl)glycinamide + H2O + 5,10-Methenyltetrahydrofolate in the cytosol. rxn03005, encoded by IGA_RS28305 or WP_016096973.1.
- 2-Amino-4-hydroxy-6-hydroxymethyl-7,8-dihydropteridine diphosphate + 4-Aminobenzoate → Dihydropteroate + Diphosphate in the cytosol. dihydropteroate synthase (EC 2.5.1.15), encoded by 1053205.3.6192_16.peg.
- 7,8-dihydroneopterin 3-triphosphate(4-) + 3 H2O → Dihydroneopterin + 2 H+ + 3 phosphate in the cytosol. alkaline phosphatase (Dihydroneopterin) (EC 3.1.3.1), encoded by IGA_RS18900 or WP_016097024.1 or WP_002067306.1 or WP_016094720.1 or WP_016095913.1 or WP_016094564.1 or IGA_RS26425 or WP_016096584.1 or WP_016096647.1.
- Dihydroneopterin → 2-Amino-4-hydroxy-6-hydroxymethyl-7,8-dihydropteridine + glycolaldehyde in the cytosol. dihydroneopterin aldolase (EC 4.1.2.25), encoded by 1053205.3.6191_7.peg.
- 2-Amino-4-hydroxy-6-hydroxymethyl-7,8-dihydropteridine + ATP → 2-Amino-4-hydroxy-6-hydroxymethyl-7,8-dihydropteridine diphosphate + AMP + H+ in the cytosol. 2-amino-4-hydroxy-6-hydroxymethyldihydropteridine diphosphokinase (EC 2.7.6.3), encoded by 1053205.3.6190.peg.
- meso-2,6-Diaminoheptanedioate + H2O + NADP+ ⇌ H+ + L-2-Amino-6-oxopimelate + NADPH + Ammonium in the cytosol. Meso-diaminopimelate D-dehydrogenase (EC 1.4.1.16), encoded by 1053205.3.901.peg.
- 7,8-dihydroneopterin 3-triphosphate(4-) + H2O → Dihydroneopterin monophosphate + H+ + Diphosphate in the cytosol. Dihydroneopterin triphosphate pyrophosphatase (EC 3.6.1.-), no gene assigned.
- Dihydroneopterin monophosphate + H2O → Dihydroneopterin + phosphate in the cytosol. Dihydroneopterin monophosphate dephosphorylase (EC 3.6.1.-), no gene assigned.
- 5-formyltetrahydrofolate(2-) + ATP → ADP + 5,10-Methenyltetrahydrofolate + phosphate in the cytosol. 5-Formethyltetrahydrofolate Cyclo-Ligase (EC 6.3.3.2), encoded by WP_002015142.1 or IGA_RS19285 or WP_002067071.1.
- GTP + H2O → Formamidopyrimidine nucleoside triphosphate in the cytosol. GTP 7, 8-8, 9-Dihydrolase (EC 3.5.4.16), encoded by IGA_RS03825 or (WP_016095710.1 or IGA_RS14920).
- Formamidopyrimidine nucleoside triphosphate + H2O → 2,5-Diaminopyrimidine nucleoside triphosphate + Formate + H+ in the cytosol. Formamidopyrimidine Nucleoside Triphosphate 7, 8-8, 9-Dihydrolase (EC 3.5.4.16), encoded by IGA_RS03825 or (IGA_RS14920 or WP_016095710.1).
- 2,5-Diaminopyrimidine nucleoside triphosphate → 2,5-Diamino-6-(5-triphosphoryl-3,4-trihydroxy-2-oxopentyl)- amino-4-oxopyrimidine in the cytosol. GTP 7, 8-8, 9-Dihydrolase (EC 3.5.4.16), encoded by IGA_RS03825 or (WP_016095710.1 or IGA_RS14920).
- 7,8-dihydroneopterin 3-triphosphate(4-) + H2O → 2,5-Diamino-6-(5-triphosphoryl-3,4-trihydroxy-2-oxopentyl)- amino-4-oxopyrimidine in the cytosol. 2-Amino-4-Hydroxy-6- (Erythro-1, 2, 3-Trihydroxypropyl) Dihydropteridine Triphosphate 7, 8-8, 9-Dihydrolase (EC 3.5.4.16), encoded by IGA_RS03825 or (IGA_RS14920 or WP_016095710.1).

Genes: IGA_RS21345, WP_002014498.1, 1053205.3.6193.peg, 1053205.3.6194_21.peg, 1053205.3.6195_22.peg, IGA_RS18900, WP_016097024.1, WP_002067306.1, WP_016094720.1, WP_016095913.1, WP_016094564.1, IGA_RS26425, WP_016096584.1, WP_016096647.1, 1053205.3.901.peg, IGA_RS30620, WP_000637202.1, IGA_RS00635, 1053205.3.134_12.peg, 1053205.3.5528_12.peg, 1053205.3.6192_16.peg, 1053205.3.2972_11_19.peg, 1053205.3.6191_7.peg, WP_016095195.1, IGA_RS10685, WP_016095667.1, WP_002064530.1, WP_016096973.1, IGA_RS28305, IGA_RS18365, WP_002015142.1, IGA_RS19285, WP_002067071.1, WP_002031556.1, IGA_RS01065, 1053205.3.6190.peg, IGA_RS19330, IGA_RS19695, IGA_RS03825, WP_016095710.1, IGA_RS14920